One subsystem of halo_keggmodel_50 (Halo-GEM), a genome-scale metabolic model of an organism that the file does not name: 3 reactions and 2 genes.

- H2O + Phosphatidylcholine <-> Arachidonate + 1-Acyl-sn-glycero-3-phosphocholine in the system. phosphatidylcholine 2-acylhydrolase (EC 3.1.1.4), encoded by TD01GL001207. Included by getKEGGModelFromOrganism (using HMMs)
- 2 Glutathione + 5(S)-HPETE -> H2O + Glutathione disulfide + 5(S)-HETE in the system. Glutathione: 5-HPETE oxidoreductase (EC 1.11.1.9), encoded by TD01GL002792. Included by getKEGGModelFromOrganism (using HMMs)
- 2 Glutathione + 15(S)-HPETE -> H2O + Glutathione disulfide + (15S)-15-Hydroxy-5,8,11-cis-13-trans-eicosatetraenoate in the system. Glutathione: 15-HPETE oxidoreductase (EC 1.11.1.9), encoded by TD01GL002792. Included by getKEGGModelFromOrganism (using HMMs)

Subsystem: Arachidonic acid metabolism